One subsystem of KBase model GCF_000025645.1, a genome-scale metabolic model of Thermoanaerobacter thermocopriae: 6 reactions and 4 genes.
The model file names no subsystems; reactions are grouped by the subsystem or pathway that their identifiers have in BiGG, VMH, KEGG or MetaCyc, so a group may be only a fragment of its pathway.

1. (S)-malate hydro-lyase (fumarate-forming), EC 4.2.1.2
   L-Malate ⇌ H2O + Fumarate  (cytosol)
   Genes: THIT_RS00355 and THIT_RS00350

2. Isocitrate:NADP+ oxidoreductase (decarboxylating), EC 1.1.1.42
   NADP + Isocitrate ⇌ NADPH + H+ + Oxalosuccinate  (cytosol)
   Genes: THIT_RS01880

3. oxalosuccinate carboxy-lyase (2-oxoglutarate-forming), EC 1.1.1.42, 4.1.1.-
   H+ + Oxalosuccinate → CO2 + 2-Oxoglutarate  (cytosol)
   Genes: THIT_RS01880

4. isocitrate hydro-lyase (cis-aconitate-forming), EC 4.2.1.3
   Isocitrate ⇌ H2O + cis-Aconitate  (cytosol)
   Genes: THIT_RS02210

5. citrate hydro-lyase (cis-aconitate-forming), EC 4.2.1.3, 4.2.1.4
   Citrate ⇌ H2O + cis-Aconitate  (cytosol)
   Genes: THIT_RS02210

6. acetyl-CoA:oxaloacetate C-acetyltransferase [(pro-S)-carboxymethyl-forming, ADP-phosphorylating], EC 2.3.3.8
   ADP + Phosphate + Acetyl-CoA + Oxaloacetate → ATP + CoA + Citrate  (cytosol)

Subsystem: Citrate cycle (TCA cycle)